Lactobacillus salivarius strain KLF007 (Tjmoutinho/Lactobacillus): D-Alanine metabolism
Organism: Ligilactobacillus salivarius
3 reactions and 3 genes.
The model file names no subsystems; reactions are grouped by the subsystem or pathway that their identifiers have in BiGG, VMH, KEGG or MetaCyc, so a group may be only a fragment of its pathway.

reaction | equation | compartment | EC | gene rule | PMID
rxn00283_c: alanine racemase | L-Alanine <-> D-Alanine | cytosol | 5.1.1.1 | 1624__SBML_DOT[SBML_DOT__peg_._1770 or 1624__SBML_DOT[SBML_DOT__peg_._1546 | -
rxn00849_c: D-Alanine:2-oxoglutarate aminotransferase | 2-Oxoglutarate + D-Alanine <-> Pyruvate + D-Glutamate | cytosol | 2.6.1.21 | 1624__SBML_DOT[SBML_DOT__peg_._667 | -
rxn00851_c: D-AlanineD-Alanine ligase (ADP-forming) | ATP + 2 D-Alanine -> ADP + Phosphate + H+ + Ala-Ala | cytosol | 6.3.2.4 | - | -

Genes: 1624__SBML_DOT[SBML_DOT__peg_._667, 1624__SBML_DOT[SBML_DOT__peg_._1770, 1624__SBML_DOT[SBML_DOT__peg_._1546